One subsystem of 1676614.3 (emmamglass/ProbioticsAndWomensHealth), a genome-scale metabolic model of Xylanibacter rarus: 15 reactions and 16 genes.
The model file names no subsystems; reactions are grouped by the subsystem or pathway that their identifiers have in BiGG, VMH, KEGG or MetaCyc, so a group may be only a fragment of its pathway.
The model names genes by KEGG entries, such as pdt:Prede_1593. These are probably homologs, not this organism's own genes.

- DAHP -> 5-Dehydroquinate + Phosphate in the cytosol. 3-Dehydroquinate-Synthase-Rxn.D (EC 4.2.3.4), encoded by pdt:Prede_1593.
- 5-Dehydroquinate <-> 3-Dehydroshikimate + H2O in the cytosol. 3-DEHYDROQUINATE-DEHYDRATASE-RXN (EC 4.2.1.10), encoded by puv:PUV_21100 or pru:PRU_2289.
- Shikimate + NADP <-> NADPH + H+ + 3-Dehydroshikimate in the cytosol. Shikimate 5-Dehydrogenase (EC 1.1.1.25, 1.1.1.282), encoded by puv:PUV_21100 or poc:NCTC13071_01452.
- Anthranilate + PRPP -> N-5-phosphoribosyl-anthranilate + PPi + H+ in the cytosol. ANPRT (EC 2.4.2.18), encoded by daa:AKL17_1428.
- N-5-phosphoribosyl-anthranilate <-> 1-(2-carboxyphenylamino)-1-deoxyribulose 5-phosphate in the cytosol. Pra Isomerase (EC 5.3.1.24), encoded by pdt:Prede_2065.
- Pretyrosine + Oxaloacetate <-> L-Aspartate + Prephenate in the cytosol. L-arogenate:2-oxoglutarate aminotransferase (EC 2.6.1.57, 2.6.1.78), encoded by mdv:C5Q96_00430.
- H+ + Prephenate -> H2O + CO2 + Phenylpyruvate in the cytosol. Prephenate Dehydratase (EC 4.2.1.51, 4.2.1.91), encoded by pru:PRU_1174 or alq:C7Y71_000395.
- NAD + Prephenate -> NADH + CO2 + p-hydroxyphenylpyruvate in the cytosol. Prephenate Dehydrogenase (EC 1.3.1.12), encoded by pfus:ADJ77_03710.
- Indoleglycerol phosphate <-> Glyceraldehyde3-phosphate + indol in the cytosol. (1S,2R)-1-C-(Indol-3-Yl)Glycerol 3-Phosphate D-Glyceraldehyde-3-Phosphate-Lyase (EC 4.1.2.8, 4.2.1.20), encoded by bvs:BARVI_04020.
- L-Serine + indol -> H2O + L-Tryptophan in the cytosol. L-Serine hydro-lyase (adding indoleglycerol-phosphate) (EC 4.2.1.122, 4.2.1.20), encoded by bvs:BARVI_04020.
- H+ + Pretyrosine -> H2O + CO2 + L-Phenylalanine in the cytosol. L-Arogenate hydro-lyase (decarboxylating) (EC 4.2.1.51, 4.2.1.91), encoded by pru:PRU_1174 or alq:C7Y71_000395.
- ATP + Shikimate <-> ADP + H+ + 3-phosphoshikimate in the cytosol. ATP:shikimate 3-phosphotransferase (EC 2.7.1.71), encoded by poc:NCTC13071_00438.
- Phosphoenolpyruvate + 3-phosphoshikimate -> Phosphate + 5-O--1-Carboxyvinyl-3-phosphoshikimate in the cytosol. 3-Phosphoshikimate 1-Carboxyvinyltransferase (EC 2.5.1.19), encoded by elt:FGE20_03965 or poc:NCTC13071_02383.
- 5-O--1-Carboxyvinyl-3-phosphoshikimate -> Chorismate + Phosphate in the cytosol. Chorismate Synthase (EC 4.2.3.5), encoded by bsa:Bacsa_0138.
- Chorismate -> Prephenate in the cytosol. Chorismate Mutase (EC 5.4.99.5), encoded by peo:AS203_09720.

Subsystem: Phenylalanine, tyrosine and tryptophan biosynthesis